# beta-Lactam resistance - Arthrobacter sp. NyZ413
KEGG pathway artn01501
Organism: Arthrobacter sp. NyZ413 (Prokaryotes > Bacteria > Actinomycetota > Arthrobacter)
Derived from the reference map by orthology, which does not show that the pathway is active here.
Class: Human Diseases > Drug resistance: antimicrobial

Interactions and regulation (reference wiring, genes placed by orthology):
ABCW42_17625 [penP] inhibits beta-Lactam antibiotics.
beta-Lactam antibiotics inhibits ABCW42_08000 [ftsI].
beta-Lactam antibiotics indirectly activates ABCW42_14745 [oppA] group (ABCW42_14745 [oppA], ABCW42_14740 [oppB], ABCW42_14735 [oppC], ABCW42_15430 [oppD], ABCW42_18505 [oppD], ABCW42_14730 [oppF], ABCW42_14750 [oppF], ABCW42_15425 [oppF], ABCW42_18510 [oppF]).
beta-Lactam antibiotics activates ABCW42_08240 [blaR1].
ABCW42_14745 [oppA] group indirectly activates ABCW42_14425 [nagZ]/ABCW42_18650 [nagZ].

Genes:
ABCW42_14425: glycoside hydrolase family 3 N-terminal domain-containing protein [K01207; EC 3.2.1.52]
ABCW42_18650: glycoside hydrolase family 3 N-terminal domain-containing protein [K01207; EC 3.2.1.52]
ABCW42_14745: ABC transporter substrate-binding protein [K15580]
ABCW42_14740: ABC transporter permease [K15581]
ABCW42_14735: ABC transporter permease [K15582]
ABCW42_14730: ABC transporter ATP-binding protein [K10823]
ABCW42_14750: ABC transporter ATP-binding protein [K10823]
ABCW42_15430: ABC transporter ATP-binding protein [K15583]
ABCW42_18505: ABC transporter ATP-binding protein [K15583]
ABCW42_15425: ATP-binding cassette domain-containing protein [K10823]
ABCW42_18510: ATP-binding cassette domain-containing protein [K10823]
ABCW42_08240: M56 family metallopeptidase [K02172]
ABCW42_17625: serine hydrolase [K17836; EC 3.5.2.6]
ABCW42_08000: penicillin-binding protein 2 [K03587; EC 3.4.16.4]
